Citric Acid Cycle in Salmonella enterica subsp. enterica serovar Typhimurium str. LT2
Subsystem of test_model (kaist-sbml/gem), a genome-scale metabolic model of Salmonella enterica subsp. enterica serovar Typhimurium str. LT2. It holds 11 reactions and 26 genes.

- Menaquinol-8 + Fumarate => Succinate + Menaquinone-8 in the cytoplasm. fumarate reductase, encoded by frdD and frdC and frdB and frdA.
- ATP + Succinate + Coenzyme-A <=> ADP + Succinyl-CoA + Phosphate in the cytoplasm. succinyl CoA synthetase ADP forming (EC 6.2.1.5), encoded by sucC and sucD.
- Fumarate + 2-Demethylmenaquinol-8 => 2-Demethylmenaquinone-8 + Succinate in the cytoplasm. fumarate reductase (EC 1.3.99.1), encoded by frdD and frdC and frdB and frdA.
- H2O + Fumarate <=> L-Malate in the cytoplasm. fumarase (EC 4.2.1.2), encoded by fumA or fumB or fumC or (STM0761 and STM0762).
- L-Malate + Nicotinamide-adenine-dinucleotide <=> H + Nicotinamide-adenine-dinucleotide--reduced + Oxaloacetate in the cytoplasm. malate dehydrogenase (EC 1.1.1.299, 1.1.1.37), encoded by mdh.
- Oxaloacetate + Acetyl-CoA + H2O => H + Citrate + Coenzyme-A in the cytoplasm. citrate synthase (EC 2.3.3.1, 2.3.3.16, 2.3.3.3), encoded by gltA.
- Citrate <=> H2O + cis-Aconitate in the cytoplasm. aconitase half reaction A Citrate hydro lyase (EC 4.2.1.3), encoded by acnB or acnA.
- cis-Aconitate + H2O <=> Isocitrate in the cytoplasm. aconitase half reaction B Isocitrate hydro lyase (EC 4.2.1.3), encoded by acnB or acnA.
- Nicotinamide-adenine-dinucleotide-phosphate + Isocitrate <=> 2-Oxoglutarate + Nicotinamide-adenine-dinucleotide-phosphate--reduced + CO2 in the cytoplasm. isocitrate dehydrogenase NADP (EC 1.1.1.42), encoded by icdA.
- Nicotinamide-adenine-dinucleotide + 2-Oxoglutarate + Coenzyme-A => Succinyl-CoA + CO2 + Nicotinamide-adenine-dinucleotide--reduced in the cytoplasm. 2 Oxogluterate dehydrogenase (EC 1.2.1.52, 1.2.4.2, 1.8.1.4), encoded by lpdA and sucA and sucB.
- Citrate => Acetate + Oxaloacetate in the cytoplasm. Citrate lyase (EC 4.1.3.6), encoded by ((citF and citE and citD) or (citD2 and citE2 and citF2)) and citX.